GCA_002222615.2 (dienerlab/2026_strain_course): L-ornithine degradation II (Stickland reaction)
Organism: an organism or community that the file does not name
5 reactions and 3 genes.

1. glutamine racemase (rxn00417_c0), EC 5.1.1.10, 5.1.1.1
   L-Glutamine <-> D-Glutamine  (cytosol)
   Genes: CP022412_2_1374 or CP022412_2_1404 or CP022412_2_3005

2. serine racemase (rxn00425_c0), EC 5.1.1.10, 5.1.1.1
   L-Serine <-> D-Serine  (cytosol)
   Genes: CP022412_2_1374 or CP022412_2_1404 or CP022412_2_3005

3. ornithine racemase (rxn00472_c0), EC 5.1.1.10, 5.1.1.1
   Ornithine <-> D-Ornithine  (cytosol)
   Genes: CP022412_2_1374 or CP022412_2_1404 or CP022412_2_3005

4. 2-Amino-3-mercaptopropionic acid racemase (rxn00652_c0), EC 5.1.1.10, 5.1.1.1
   L-Cysteine <-> D-Cysteine  (cytosol)
   Genes: CP022412_2_1374 or CP022412_2_1404 or CP022412_2_3005

5. amino-acid racemase (rxn05955_c0), EC 5.1.1.10, 5.1.1.1
   L-Amino acid <-> D-Amino acid  (cytosol)
   Genes: CP022412_2_1374 or CP022412_2_1404 or CP022412_2_3005

Genes: CP022412_2_1374, CP022412_2_1404, CP022412_2_3005